One subsystem of XR_BF (itsamit/BovineGut), a genome-scale metabolic model of an organism or community that the file does not name: 3 reactions and 4 genes.
The model file names no subsystems; reactions are grouped by the subsystem or pathway that their identifiers have in BiGG, VMH, KEGG or MetaCyc, so a group may be only a fragment of its pathway.

1. dimethylallyl-diphosphate:leachianone-G 2''-dimethylallyltransferase, EC 2.5.1.71
   Leachianone G + DMAPP <-> Sophoraflavanone G + PPi + H+  (c0bf)
   Genes: fig|6666666.1032887.peg.1100

2. dimethylallyl-diphosphate:leachianone-G 2''-dimethylallyltransferase, EC 2.5.1.71
   Leachianone G + DMAPP <-> Sophoraflavanone G + PPi + H+  (c0pr)
   Genes: fig|6666666.670881.peg.1752 or fig|6666666.670881.peg.727

3. dimethylallyl-diphosphate:naringenin 8-dimethylallyltransferase, EC 2.5.1.70
   Naringenin + DMAPP <-> Flavaprenin + PPi + H+  (c0pr)
   Genes: fig|6666666.670881.peg.1429

Genes: fig|6666666.1032887.peg.1100, fig|6666666.670881.peg.1752, fig|6666666.670881.peg.727, fig|6666666.670881.peg.1429

Subsystem: sophoraflavanone G biosynthesis